One subsystem of AGORA2 Cutibacterium acnes HL103PA1, a genome-scale metabolic model of Cutibacterium acnes HL103PA1, version 2.01: 161 reactions and 64 genes (part 1 of 2).

1. 2-Acyl-1-(1-alkenyl)-sn-glycero-3-phosphate hydrolase
   2-Acyl-1-(1-Alkenyl)-Sn-Glycero-3-Phosphate + Water <-> 1-Alkenyl-2-acylglycerol + 2 proton + hydrogenphosphate  (cytosol)
   Genes: WP_023269140.1

2. CDPcholine:1-alkenyl-2-acylglycerol cholinephosphotransferase
   1-Alkenyl-2-acylglycerol + CDPcholine <-> Choline plasmalogen + CMP + proton  (cytosol)
   Genes: WP_002521203.1

3. 1-tetradecanoyl-sn-glycerol 3-phosphate O-acyltransferase (n-C12:0), EC 2.3.1.51
   1-acyl-sn-glycerol 3-phosphate(2-) + Dodecanoyl-ACP (n-C12:0ACP) -> acyl carrier protein + 1,2-didodecanoyl-sn-glycerol 3-phosphate  (cytosol)
   Genes: HMPREF9341_RS02400 or WP_002513960.1 or WP_002513331.1 or HMPREF9341_RS05260 or WP_002514184.1 or HMPREF9341_RS09570

4. 2-methylbutanoyl-CoA[acyl-carrier-protein] transferase, EC 2.3.1.180
   2-methylbutanoyl-CoA(4-) + acyl carrier protein <-> 2-methylbutanoyl-ACP,2-methylbutyryl-ACP + Coenzyme A  (cytosol)
   Genes: HMPREF9341_RS03415

5. 14-methyl-hexa-decanoyl-ACP[acyl-carrier-protein] transferase, EC 2.3.1.180
   14-methyl-hexa-decanoyl-ACP + Coenzyme A <-> acyl carrier protein + fa12coa,Anteiso-C17:0 CoA Anteisoheptadecanoyl-CoA  (cytosol)
   Genes: HMPREF9341_RS03415

6. 12-methyl-tetra-decanoyl-ACP[acyl-carrier-protein] transferase, EC 2.3.1.180
   12-methyl-tetra-decanoyl-ACP + Coenzyme A <-> acyl carrier protein + fa4coa,Anteiso-C15:0 CoA Anteisopentadecanoyl-CoA  (cytosol)
   Genes: HMPREF9341_RS03415

7. 2-methylpropionyl-CoA[acyl-carrier-protein] transferase, EC 2.3.1.180
   acyl carrier protein + isobutyryl-CoA(4-) <-> 2-methylpropionyl-ACP,isobutyryl-ACP + Coenzyme A  (cytosol)
   Genes: HMPREF9341_RS03415

8. 14-methyl-pentadecanoyl-ACP[acyl-carrier-protein] transferase, EC 2.3.1.180
   14-methyl-pentadecanoyl-ACP + Coenzyme A <-> acyl carrier protein + fa6coa,Iso-C16:0 CoA Isohexadecanoyl-CoA  (cytosol)
   Genes: HMPREF9341_RS03415

9. 15-methyl-hexa-decanoyl-ACP[acyl-carrier-protein] transferase, EC 2.3.1.180
   15-methyl-hexa-decanoyl-ACP + Coenzyme A <-> acyl carrier protein + fa11coa, Iso-C17:0 CoA Isoheptadecanoyl-CoA  (cytosol)
   Genes: HMPREF9341_RS03415

10. 13-methyl-tetra-decanoyl-ACP[acyl-carrier-protein] transferase, EC 2.3.1.180
   13-methyl-tetra-decanoyl-ACP + Coenzyme A <-> acyl carrier protein + fa3coa,Iso-C15:0 CoA Isopentadecanoyl-CoA  (cytosol)
   Genes: HMPREF9341_RS03415

11. 12-methyl-tridecanoyl-ACP[acyl-carrier-protein] transferase, EC 2.3.1.180
   12-methyl-tridecanoyl-ACP + Coenzyme A <-> acyl carrier protein + fa1coa,Iso-C14:0 CoA Isotetradecanoyl-CoA  (cytosol)
   Genes: HMPREF9341_RS03415

12. 3-methylbutanoyl-CoA[acyl-carrier-protein] transferase, EC 2.3.1.180
   acyl carrier protein + Isovaleryl-CoA <-> 3-methylbutanoyl-ACP,isovaleryl-ACP + Coenzyme A  (cytosol)
   Genes: HMPREF9341_RS03415

13. hexadecanoyl-ACP[acyl-carrier-protein] transferase, EC 2.3.1.180
   Coenzyme A + Palmitoyl-ACP (n-C16:0ACP) <-> acyl carrier protein + Palmitoyl-CoA (n-C16:0CoA)  (cytosol)
   Genes: HMPREF9341_RS03415

14. stearyl-ACP[acyl-carrier-protein] transferase, EC 2.3.1.180
   Coenzyme A + Octadecanoyl-ACP (n-C18:0ACP) <-> acyl carrier protein + Stearoyl-CoA (n-C18:0CoA)  (cytosol)
   Genes: HMPREF9341_RS03415

15. tetradecanoyl-ACP[acyl-carrier-protein] transferase, EC 2.3.1.180
   Coenzyme A + Myristoyl-ACP (n-C14:0ACP) <-> acyl carrier protein + Tetradecanoyl-CoA (n-C14:0CoA)  (cytosol)
   Genes: HMPREF9341_RS03415

16. myristoyl-1-acylglycerol-3-phosphate O-acyltransferase, EC 2.3.1.51
   1-tetradecanoyl-sn-glycerol 3-phosphate + Tetradecanoyl-CoA (n-C14:0CoA) -> Coenzyme A + 1,2-ditetradecanoyl-sn-glycerol 3-phosphate  (cytosol)
   Genes: HMPREF9341_RS09570 or WP_002514184.1 or HMPREF9341_RS05260 or WP_002513960.1 or WP_002513331.1 or HMPREF9341_RS02400

17. CDP-diacylglycerol synthetase (n-C14:0), EC 2.7.7.41
   CTP + proton + 1,2-ditetradecanoyl-sn-glycerol 3-phosphate -> CDP-1,2-ditetradecanoylglycerol + Diphosphate  (cytosol)
   Genes: WP_002514330.1 or HMPREF9341_RS05885

18. Phosphatidylglycerol synthase (n-C14:0), EC 2.7.8.5
   CDP-1,2-ditetradecanoylglycerol + Glycerol 3-phosphate -> CMP + proton + Phosphatidylglycerophosphate (ditetradecanoyl, n-C14:0)  (cytosol)
   Genes: WP_002521664.1 or WP_002521705.1 or HMPREF9341_RS03525 or WP_002513638.1 or HMPREF9341_RS03880 or HMPREF9341_RS03885

19. stearoyl-1-acylglycerol-3-phosphate O-acyltransferase, EC 2.3.1.51
   1-octadecanoyl-sn-glycerol 3-phosphate + Stearoyl-CoA (n-C18:0CoA) -> Coenzyme A + 1,2-dioctadecanoyl-sn-glycerol 3-phosphate  (cytosol)
   Genes: WP_002514184.1 or HMPREF9341_RS05260 or HMPREF9341_RS09570 or WP_002513960.1 or WP_002513331.1 or HMPREF9341_RS02400

20. CDP-diacylglycerol synthetase (n-C18:0), EC 2.7.7.41
   CTP + proton + 1,2-dioctadecanoyl-sn-glycerol 3-phosphate -> CDP-1,2-dioctadecanoylglycerol + Diphosphate  (cytosol)
   Genes: WP_002514330.1 or HMPREF9341_RS05885

21. Phosphatidylglycerol synthase (n-C18:0), EC 2.7.8.5
   CDP-1,2-dioctadecanoylglycerol + Glycerol 3-phosphate -> CMP + proton + Phosphatidylglycerophosphate (dioctadecanoyl, n-C18:0)  (cytosol)
   Genes: WP_002521664.1 or WP_002521705.1 or HMPREF9341_RS03525 or WP_002513638.1 or HMPREF9341_RS03880 or HMPREF9341_RS03885

22. phosphatidylglycerol phosphate phosphatase (n-C18:0), EC 3.1.3.27
   Water + Phosphatidylglycerophosphate (dioctadecanoyl, n-C18:0) -> Phosphatidylglycerol (dioctadecanoyl, n-C18:0) + hydrogenphosphate  (cytosol)

23. stearoyl-cardiolipin synthase, EC 2.7.8.-
   2 Phosphatidylglycerol (dioctadecanoyl, n-C18:0) <-> cardiolipin (tetraoctadecanoyl, n-C18:0) + Glycerol  (cytosol)
   Genes: HMPREF9341_RS00555

24. myristoyl-cardiolipin synthase, EC 2.7.8.-
   2 Phosphatidylglycerol (ditetradecanoyl, n-C14:0) <-> cardiolipin (tetratetradecanoyl, n-C14:0) + Glycerol  (cytosol)
   Genes: HMPREF9341_RS00555

25. palmitoyl-cardiolipin synthase, EC 2.7.8.-
   2 Phosphatidylglycerol (dihexadecanoyl, n-C16:0) <-> cardiolipin (tetrahexadecanoyl, n-C16:0) + Glycerol  (cytosol)
   Genes: HMPREF9341_RS00555

26. anteisopentadecanoyl-cardiolipin synthase, EC 2.7.8.-
   2 Phosphatidylglycerol (12-methyl-tetradecanoyl, anteiso-C15) <-> cardiolipin (12-methyl-tetradecanoyl, anteiso-C15) + Glycerol  (cytosol)
   Genes: HMPREF9341_RS00555

27. anteisoheptadecanoyl-cardiolipin synthase, EC 2.7.8.-
   2 Phosphatidylglycerol (14-methyl-hexadecanoyl, anteiso-C17) <-> cardiolipin (14-methyl-hexadecanoyl, anteiso-C17) + Glycerol  (cytosol)
   Genes: HMPREF9341_RS00555

28. isotetradecanoyl-cardiolipin synthase, EC 2.7.8.-
   2 Phosphatidylglycerol (12-methyltridecanoyl, iso-C14) <-> cardiolipin (12-methyl-tridecanoyl, iso-C14) + Glycerol  (cytosol)
   Genes: HMPREF9341_RS00555

29. isopentadecanoyl-cardiolipin synthase, EC 2.7.8.-
   2 Phosphatidylglycerol (13-methyltetradecanoyl, iso-C15) <-> cardiolipin (13-methyl-tetradecanoyl, iso-C15) + Glycerol  (cytosol)
   Genes: HMPREF9341_RS00555

30. isohexadecanoyl-cardiolipin synthase, EC 2.7.8.-
   2 Phosphatidylglycerol (14-methylpentadecanoyl, iso-C16) <-> cardiolipin (14-methyl-pentadecanoyl, iso-C16) + Glycerol  (cytosol)
   Genes: HMPREF9341_RS00555

31. isoheptadecanoyl-cardiolipin synthase, EC 2.7.8.-
   2 Phosphatidylglycerol (15-methyl-hexadecanoyl, iso-C17) <-> cardiolipin (15-methyl-hexadecanoyl, iso-C17) + Glycerol  (cytosol)
   Genes: HMPREF9341_RS00555

32. Glycerol Kinase, EC 2.7.1.30
   ATP + Glycerol -> ADP + Glycerol 3-phosphate + proton  (cytosol)
   Genes: HMPREF9341_RS09280 or WP_002512652.1

33. glycerol-3-phosphate acyltransferase (C18:0), EC 2.3.1.15
   Glycerol 3-phosphate + Octadecanoyl-ACP (n-C18:0ACP) -> 1-octadecanoyl-sn-glycerol 3-phosphate + acyl carrier protein  (cytosol)

34. 1-octadecanoyl-sn-glycerol 3-phosphate O-acyltransferase (n-C18:0), EC 2.3.1.51
   1-octadecanoyl-sn-glycerol 3-phosphate + Octadecanoyl-ACP (n-C18:0ACP) -> acyl carrier protein + 1,2-dioctadecanoyl-sn-glycerol 3-phosphate  (cytosol)
   Genes: WP_002513331.1 or WP_002513960.1 or HMPREF9341_RS02400 or HMPREF9341_RS09570 or WP_002514184.1 or HMPREF9341_RS05260

35. Phosphatidate phosphatase (n-C18:0), EC 3.1.3.4
   Water + 1,2-dioctadecanoyl-sn-glycerol 3-phosphate -> 1,2-Diacyl-sn-glycerol (dioctadecanoyl, n-C18:0) + hydrogenphosphate  (cytosol)

36. diacylglycerol kinase (n-C18:0), EC 2.7.1.107
   1,2-Diacyl-sn-glycerol (dioctadecanoyl, n-C18:0) + ATP -> ADP + proton + 1,2-dioctadecanoyl-sn-glycerol 3-phosphate  (cytosol)
   Genes: WP_002522165.1 or WP_002513622.1

37. Lysophospholipase L1 (2-acylglycerophosphotidate, n-C18:0), EC 3.1.1.5
   1-octadecanoyl-sn-glycerol 3-phosphate + Water -> Glycerol 3-phosphate + proton + octadecanoate (n-C18:0)  (cytosol)
   Genes: (WP_002514234.1 or WP_002522042.1 or HMPREF9341_RS01805 or WP_002514573.1 or HMPREF9341_RS01000) or (HMPREF9341_RS06315 or HMPREF9341_RS10055)

38. anteisoheptadecanoyl-glycerol-3-phosphate O-acyltransferase, EC 2.3.1.15
   fa12coa,Anteiso-C17:0 CoA Anteisoheptadecanoyl-CoA + Glycerol 3-phosphate -> 1-anteisoheptadecanoyl-sn-glycerol 3-phosphate (14-methyl-hexadecanoyl, anteiso-C17) + Coenzyme A  (cytosol)

39. anteisoheptadecanoyl-1-acylglycerol-3-phosphate O-acyltransferase, EC 2.3.1.51
   1-anteisoheptadecanoyl-sn-glycerol 3-phosphate (14-methyl-hexadecanoyl, anteiso-C17) + fa12coa,Anteiso-C17:0 CoA Anteisoheptadecanoyl-CoA -> Coenzyme A + 1,2-dianteisoheptadecanoyl-sn-glycerol 3-phosphate (14-methyl-hexadecanoyl, anteiso-C17)  (cytosol)
   Genes: HMPREF9341_RS09570 or HMPREF9341_RS05260 or WP_002514184.1 or HMPREF9341_RS02400 or WP_002513960.1 or WP_002513331.1

40. anteisoheptadecanoyl-phosphatidate cytidylyltransferase, EC 2.7.7.41
   CTP + proton + 1,2-dianteisoheptadecanoyl-sn-glycerol 3-phosphate (14-methyl-hexadecanoyl, anteiso-C17) -> CDP-1,2-dianteisoheptadecanoylglycerol (14-methyl-hexadecanoyl, anteiso-C17) + Diphosphate  (cytosol)
   Genes: WP_002514330.1 or HMPREF9341_RS05885

41. anteisoheptadecanoyl-CDPdiacylglycerolsn-glycerol-3-phosphate 3-phosphatidyltransferase, EC 2.7.8.5
   CDP-1,2-dianteisoheptadecanoylglycerol (14-methyl-hexadecanoyl, anteiso-C17) + Glycerol 3-phosphate -> CMP + proton + Phosphatidylglycerophosphate (14-methyl-hexadecanoyl, anteiso-C17)  (cytosol)
   Genes: WP_002521664.1 or WP_002521705.1 or HMPREF9341_RS03525 or WP_002513638.1 or HMPREF9341_RS03885 or HMPREF9341_RS03880

42. anteisoheptadecanoyl-Phosphatidylglycerophosphate phosphohydrolase, EC 3.1.3.27
   Water + Phosphatidylglycerophosphate (14-methyl-hexadecanoyl, anteiso-C17) -> Phosphatidylglycerol (14-methyl-hexadecanoyl, anteiso-C17) + hydrogenphosphate  (cytosol)

43. anteisoheptadecanoyl-CDPdiacylglycerol-serine O-phosphatidyltransferase, EC 2.7.8.8
   CDP-1,2-dianteisoheptadecanoylglycerol (14-methyl-hexadecanoyl, anteiso-C17) + L-serine -> CMP + proton + Phosphatidylserine (14-methyl-hexadecanoyl, anteiso-C17)  (cytosol)

44. anteisoheptadecanoyl-phosphatidylserine decarboxylase, EC 4.1.1.65
   proton + Phosphatidylserine (14-methyl-hexadecanoyl, anteiso-C17) -> Carbon dioxide + Phosphatidylethanolamine (14-methyl-hexadecanoyl, anteiso-C17)  (cytosol)

45. anteisoheptadecanoyl-phosphatidic acid phosphatase, EC 3.1.3.4
   Water + 1,2-dianteisoheptadecanoyl-sn-glycerol 3-phosphate (14-methyl-hexadecanoyl, anteiso-C17) -> 1,2-Dianteisoheptadecanoyl-sn-glycerol + hydrogenphosphate  (cytosol)

46. anteisoheptadecanoyl-UDP-glucosyltransferase (monoglucosyl)
   1,2-Dianteisoheptadecanoyl-sn-glycerol + UDPglucose <-> proton + Monoglucosyl-1,2 dianteisoheptadecanoylglycerol + UDP  (cytosol)

47. anteisoheptadecanoyl-UDP-glucosyltransferase (diglucosyl)
   Monoglucosyl-1,2 dianteisoheptadecanoylglycerol + UDPglucose <-> Diglucosyl-1,2 dianteisoheptadecanoylglycerol + proton + UDP  (cytosol)

48. anteisoheptadecanoyl-Diacylglycerol kinase, EC 2.7.1.107
   1,2-Dianteisoheptadecanoyl-sn-glycerol + ATP -> ADP + proton + 1,2-dianteisoheptadecanoyl-sn-glycerol 3-phosphate (14-methyl-hexadecanoyl, anteiso-C17)  (cytosol)
   Genes: WP_002522165.1 or WP_002513622.1

49. isoheptadecanoyl-glycerol-3-phosphate O-acyltransferase, EC 2.3.1.15
   Glycerol 3-phosphate + fa11coa, Iso-C17:0 CoA Isoheptadecanoyl-CoA -> 1-isoheptadecanoyl-sn-glycerol 3-phosphate (15-methyl-hexadecanoyl, iso-C17) + Coenzyme A  (cytosol)

50. isoheptadecanoyl-1-acylglycerol-3-phosphate O-acyltransferase, EC 2.3.1.51
   1-isoheptadecanoyl-sn-glycerol 3-phosphate (15-methyl-hexadecanoyl, iso-C17) + fa11coa, Iso-C17:0 CoA Isoheptadecanoyl-CoA -> Coenzyme A + 1,2-diisoheptadecanoyl-sn-glycerol 3-phosphate (15-methyl-hexadecanoyl, iso-C17)  (cytosol)
   Genes: HMPREF9341_RS09570 or HMPREF9341_RS05260 or WP_002514184.1 or HMPREF9341_RS02400 or WP_002513331.1 or WP_002513960.1

51. isoheptadecanoyl-phosphatidate cytidylyltransferase, EC 2.7.7.41
   CTP + proton + 1,2-diisoheptadecanoyl-sn-glycerol 3-phosphate (15-methyl-hexadecanoyl, iso-C17) -> CDP-1,2-diisoheptadecanoylglycerol (15-methyl-hexadecanoyl, iso-C17) + Diphosphate  (cytosol)
   Genes: WP_002514330.1 or HMPREF9341_RS05885

52. isoheptadecanoyl-CDPdiacylglycerolsn-glycerol-3-phosphate 3-phosphatidyltransferase, EC 2.7.8.5
   CDP-1,2-diisoheptadecanoylglycerol (15-methyl-hexadecanoyl, iso-C17) + Glycerol 3-phosphate -> CMP + proton + Phosphatidylglycerophosphate (15-methyl-hexadecanoyl, iso-C17)  (cytosol)
   Genes: HMPREF9341_RS03525 or WP_002513638.1 or HMPREF9341_RS03880 or HMPREF9341_RS03885 or WP_002521705.1 or WP_002521664.1

53. isoheptadecanoyl-Phosphatidylglycerophosphate phosphohydrolase, EC 3.1.3.27
   Water + Phosphatidylglycerophosphate (15-methyl-hexadecanoyl, iso-C17) -> Phosphatidylglycerol (15-methyl-hexadecanoyl, iso-C17) + hydrogenphosphate  (cytosol)

54. isoheptadecanoyl-CDPdiacylglycerol-serine O-phosphatidyltransferase, EC 2.7.8.8
   CDP-1,2-diisoheptadecanoylglycerol (15-methyl-hexadecanoyl, iso-C17) + L-serine -> CMP + proton + Phosphatidylserine (15-methyl-hexadecanoyl, iso-C17)  (cytosol)

55. isoheptadecanoyl-phosphatidylserine decarboxylase, EC 4.1.1.65
   proton + Phosphatidylserine (15-methyl-hexadecanoyl, iso-C17) -> Carbon dioxide + Phosphatidylethanolamine (15-methyl-hexadecanoyl, iso-C17)  (cytosol)

56. isoheptadecanoyl-phosphatidic acid phosphatase, EC 3.1.3.4
   Water + 1,2-diisoheptadecanoyl-sn-glycerol 3-phosphate (15-methyl-hexadecanoyl, iso-C17) -> 1,2-Diisoheptadecanoyl-sn-glycerol + hydrogenphosphate  (cytosol)

57. isoheptadecanoyl-Diacylglycerol kinase, EC 2.7.1.107
   1,2-Diisoheptadecanoyl-sn-glycerol + ATP -> ADP + proton + 1,2-diisoheptadecanoyl-sn-glycerol 3-phosphate (15-methyl-hexadecanoyl, iso-C17)  (cytosol)
   Genes: WP_002513622.1 or WP_002522165.1

58. glycerol-3-phosphate cytidylyltransferase, EC 2.7.7.39
   CTP + Glycerol 3-phosphate + proton -> CDPglycerol + Diphosphate  (cytosol)

59. Glycerol-3-Phosphate Dehydrogenase (NAD), EC 1.1.1.94
   Glycerol 3-phosphate + Nicotinamide adenine dinucleotide <-> Dihydroxyacetone phosphate + proton + Nicotinamide adenine dinucleotide - reduced  (cytosol)
   Genes: (HMPREF9341_RS08930 or HMPREF9341_RS09225) or (HMPREF9341_RS09225 or HMPREF9341_RS08930)

60. Alkaline Phosphatase, EC 3.1.3.1
   Dihydroxyacetone phosphate + Water -> glycerone + hydrogenphosphate  (cytosol)
   Genes: WP_002513310.1 or WP_002512678.1 or WP_002512860.1 or WP_002520952.1

61. dihydroxyacetone kinase, EC 2.7.1.29
   ATP + glycerone -> ADP + Dihydroxyacetone phosphate + proton  (cytosol)
   Genes: HMPREF9341_RS01895

62. glycerol-3-phosphate dehydrogenase (NADP), EC 1.1.1.94
   Glycerol 3-phosphate + Nicotinamide adenine dinucleotide phosphate -> Dihydroxyacetone phosphate + proton + Nicotinamide adenine dinucleotide phosphate - reduced  (cytosol)
   Genes: (HMPREF9341_RS09225 or HMPREF9341_RS08930) or (HMPREF9341_RS09225 or HMPREF9341_RS08930)

63. glycerol-3-phosphate dehydrogenase (ubiquinone-8), EC 1.1.99.5
   Glycerol 3-phosphate + Ubiquinone-8 -> Dihydroxyacetone phosphate + Ubiquinol-8  (cytosol)
   Genes: WP_002512663.1 or WP_002520831.1

64. glycerol-3-phosphate dehydrogenase (menaquinone-8), EC 1.1.99.5
   Glycerol 3-phosphate + Menaquinone 8 -> Dihydroxyacetone phosphate + Menaquinol 8  (cytosol)
   Genes: HMPREF9341_RS09510 and (HMPREF9341_RS09515 or WP_002514196.1)

65. glycerol-3-phosphate dehydrogenase (demethylmenaquinone-8), EC 1.1.99.5
   2-Demethylmenaquinone 8 + Glycerol 3-phosphate -> 2-Demethylmenaquinol 8 + Dihydroxyacetone phosphate  (cytosol)
   Genes: HMPREF9341_RS09510 and (WP_002514196.1 or HMPREF9341_RS09515)

66. glycerol 3 phosphate dehydrogenase FAD irreversible
   Flavin adenine dinucleotide oxidized + Glycerol 3-phosphate -> Dihydroxyacetone phosphate + Flavin adenine dinucleotide reduced  (cytosol)
   Genes: (HMPREF9341_RS09515 or WP_002514196.1) or HMPREF9341_RS09510 or (WP_002520831.1 or WP_002512663.1)

67. Phosphatidylglycerol synthase (n-C12:0), EC 2.7.8.5
   CDP-1,2-didodecanoylglycerol + Glycerol 3-phosphate -> CMP + proton + Phosphatidylglycerophosphate (didodecanoyl, n-C12:0)  (cytosol)
   Genes: WP_002521664.1 or WP_002513638.1 or HMPREF9341_RS03525 or HMPREF9341_RS03885 or HMPREF9341_RS03880 or WP_002521705.1

68. Phosphatidylglycerol synthase (n-C14:1), EC 2.7.8.5
   CDP-1,2-ditetradec-7-enoylglycerol + Glycerol 3-phosphate -> CMP + proton + Phosphatidylglycerophosphate (ditetradec-7-enoyl, n-C14:1)  (cytosol)
   Genes: WP_002521664.1 or WP_002521705.1 or HMPREF9341_RS03880 or WP_002513638.1 or HMPREF9341_RS03525 or HMPREF9341_RS03885

69. Phosphatidylglycerol synthase (n-C16:0), EC 2.7.8.5
   CDP-1,2-dihexadecanoylglycerol + Glycerol 3-phosphate -> CMP + proton + Phosphatidylglycerophosphate (dihexadecanoyl, n-C16:0)  (cytosol)
   Genes: HMPREF9341_RS03880 or WP_002513638.1 or HMPREF9341_RS03525 or HMPREF9341_RS03885 or WP_002521705.1 or WP_002521664.1

70. Phosphatidylglycerol synthase (n-C16:1), EC 2.7.8.5
   CDP-1,2-dihexadec-9-enoylglycerol + Glycerol 3-phosphate -> CMP + proton + Phosphatidylglycerophosphate (dihexadec-9-enoyl, n-C16:1)  (cytosol)
   Genes: WP_002521664.1 or HMPREF9341_RS03880 or WP_002513638.1 or HMPREF9341_RS03525 or HMPREF9341_RS03885 or WP_002521705.1

71. Phosphatidylglycerol synthase (n-C18:1), EC 2.7.8.5
   CDP-1,2-dioctadec-11-enoylglycerol + Glycerol 3-phosphate -> CMP + proton + Phosphatidylglycerophosphate (dioctadec-11-enoyl, n-C18:1)  (cytosol)
   Genes: WP_002521664.1 or WP_002521705.1 or WP_002513638.1 or HMPREF9341_RS03885 or HMPREF9341_RS03525 or HMPREF9341_RS03880

72. anteisopentadecanoyl-CDPdiacylglycerolsn-glycerol-3-phosphate 3-phosphatidyltransferase, EC 2.7.8.5
   CDP-1,2-dianteisopentadecanoylglycerol (12-methyl-tetradecanoyl, anteiso-C15) + Glycerol 3-phosphate -> CMP + proton + Phosphatidylglycerophosphate (12-methyl-tetradecanoyl, anteiso-C15)  (cytosol)
   Genes: HMPREF9341_RS03525 or WP_002513638.1 or HMPREF9341_RS03885 or HMPREF9341_RS03880 or WP_002521705.1 or WP_002521664.1

73. isotetradecanoyl-CDPdiacylglycerolsn-glycerol-3-phosphate 3-phosphatidyltransferase, EC 2.7.8.5
   CDP-1,2-diisotetradecanoylglycerol (12-methyl-tridecanoyl, iso-C14) + Glycerol 3-phosphate -> CMP + proton + Phosphatidylglycerophosphate (12-methyltridecanoyl, iso-C14)  (cytosol)
   Genes: WP_002521664.1 or WP_002513638.1 or HMPREF9341_RS03880 or HMPREF9341_RS03525 or HMPREF9341_RS03885 or WP_002521705.1

74. isopentadecanoyl-CDPdiacylglycerolsn-glycerol-3-phosphate 3-phosphatidyltransferase, EC 2.7.8.5
   CDP-1,2-diisopentadecanoylglycerol (13-methyl-tetradecanoyl, iso-C15) + Glycerol 3-phosphate -> CMP + proton + Phosphatidylglycerophosphate (13-methyltetradecanoyl, iso-C15)  (cytosol)
   Genes: WP_002521705.1 or HMPREF9341_RS03525 or WP_002513638.1 or HMPREF9341_RS03885 or HMPREF9341_RS03880 or WP_002521664.1

75. isohexadecanoyl-CDPdiacylglycerolsn-glycerol-3-phosphate 3-phosphatidyltransferase, EC 2.7.8.5
   CDP-1,2-diisohexadecanoylglycerol (14-methyl-pentadecanoyl, iso-C16) + Glycerol 3-phosphate -> CMP + proton + Phosphatidylglycerophosphate (14-methylpentadecanoyl, iso-C16)  (cytosol)
   Genes: WP_002521705.1 or WP_002513638.1 or HMPREF9341_RS03885 or HMPREF9341_RS03525 or HMPREF9341_RS03880 or WP_002521664.1

76. Phosphatidylserine syntase (n-C18:0), EC 2.7.8.8
   CDP-1,2-dioctadecanoylglycerol + L-serine -> CMP + proton + phosphatidylserine (dioctadecanoyl, n-C18:0)  (cytosol)

77. Phosphatidylserine decarboxylase (n-C18:0), EC 4.1.1.65
   proton + phosphatidylserine (dioctadecanoyl, n-C18:0) -> Carbon dioxide + phosphatidylethanolamine (dioctadecanoyl, n-C18:0)  (cytosol)

78. palmitoyl-1-acylglycerol-3-phosphate O-acyltransferase, EC 2.3.1.51
   1-hexadecanoyl-sn-glycerol 3-phosphate + Palmitoyl-CoA (n-C16:0CoA) -> Coenzyme A + 1,2-dihexadecanoyl-sn-glycerol 3-phosphate  (cytosol)
   Genes: WP_002514184.1 or HMPREF9341_RS05260 or HMPREF9341_RS09570 or WP_002513331.1 or WP_002513960.1 or HMPREF9341_RS02400

79. CDP-diacylglycerol synthetase (n-C16:0), EC 2.7.7.41
   CTP + proton + 1,2-dihexadecanoyl-sn-glycerol 3-phosphate -> CDP-1,2-dihexadecanoylglycerol + Diphosphate  (cytosol)
   Genes: WP_002514330.1 or HMPREF9341_RS05885

80. isotetradecanoyl-1-acylglycerol-3-phosphate O-acyltransferase, EC 2.3.1.51
   1-isotetradecanoyl-sn-glycerol 3-phosphate (12-methyl-tridecanoyl, iso-C14) + fa1coa,Iso-C14:0 CoA Isotetradecanoyl-CoA -> Coenzyme A + proton + 1,2-diisotetradecanoyl-sn-glycerol 3-phosphate (12-methyl-tridecanoyl, iso-C14)  (cytosol)
   Genes: HMPREF9341_RS02400 or WP_002513331.1 or WP_002513960.1 or HMPREF9341_RS05260 or WP_002514184.1 or HMPREF9341_RS09570

81. isotetradecanoyl-phosphatidate cytidylyltransferase, EC 2.7.7.41
   CTP + proton + 1,2-diisotetradecanoyl-sn-glycerol 3-phosphate (12-methyl-tridecanoyl, iso-C14) -> CDP-1,2-diisotetradecanoylglycerol (12-methyl-tridecanoyl, iso-C14) + Diphosphate  (cytosol)
   Genes: WP_002514330.1 or HMPREF9341_RS05885

82. isopentadecanoyl-1-acylglycerol-3-phosphate O-acyltransferase, EC 2.3.1.51
   1-isopentadecanoyl-sn-glycerol 3-phosphate (13-methyl-tetradecanoyl, iso-C15) + fa3coa,Iso-C15:0 CoA Isopentadecanoyl-CoA -> Coenzyme A + proton + 1,2-diisopentadecanoyl-sn-glycerol 3-phosphate (13-methyl-tetradecanoyl, iso-C15)  (cytosol)
   Genes: HMPREF9341_RS09570 or WP_002514184.1 or HMPREF9341_RS05260 or WP_002513331.1 or WP_002513960.1 or HMPREF9341_RS02400

83. isopentadecanoyl-phosphatidate cytidylyltransferase, EC 2.7.7.41
   CTP + proton + 1,2-diisopentadecanoyl-sn-glycerol 3-phosphate (13-methyl-tetradecanoyl, iso-C15) -> CDP-1,2-diisopentadecanoylglycerol (13-methyl-tetradecanoyl, iso-C15) + Diphosphate  (cytosol)
   Genes: WP_002514330.1 or HMPREF9341_RS05885

84. isohexadecanoyl-1-acylglycerol-3-phosphate O-acyltransferase, EC 2.3.1.51
   1-isohexadecanoyl-sn-glycerol 3-phosphate (14-methyl-pentadecanoyl, iso-C16) + fa6coa,Iso-C16:0 CoA Isohexadecanoyl-CoA -> Coenzyme A + proton + 1,2-diisohexadecanoyl-sn-glycerol 3-phosphate (14-methyl-pentadecanoyl, iso-C16)  (cytosol)
   Genes: HMPREF9341_RS09570 or WP_002514184.1 or HMPREF9341_RS05260 or WP_002513331.1 or WP_002513960.1 or HMPREF9341_RS02400

85. isohexadecanoyl-phosphatidate cytidylyltransferase, EC 2.7.7.41
   CTP + proton + 1,2-diisohexadecanoyl-sn-glycerol 3-phosphate (14-methyl-pentadecanoyl, iso-C16) -> CDP-1,2-diisohexadecanoylglycerol (14-methyl-pentadecanoyl, iso-C16) + Diphosphate  (cytosol)
   Genes: WP_002514330.1 or HMPREF9341_RS05885

86. anteisopentadecanoyl-1-acylglycerol-3-phosphate O-acyltransferase, EC 2.3.1.51
   1-anteisopentadecanoyl-sn-glycerol 3-phosphate (12-methyl-tetradecanoyl, anteiso-C15) + fa4coa,Anteiso-C15:0 CoA Anteisopentadecanoyl-CoA -> Coenzyme A + proton + 1,2-dianteisopentadecanoyl-sn-glycerol 3-phosphate (12-methyl-tetradecanoyl, anteiso-C15)  (cytosol)
   Genes: HMPREF9341_RS02400 or WP_002513331.1 or WP_002513960.1 or HMPREF9341_RS09570 or HMPREF9341_RS05260 or WP_002514184.1

Subsystem: Glycerophospholipid metabolism